Path2Models BMID000000140499: Reactions with no subsystem (part 52 of 76)
Organism: Bacillus cereus (strain AH820)
771 reactions and 20000 genes.

reaction | equation | compartment | EC | gene rule | PMID
MNXR24001_i | H2O + NAD(+) + 3-dimethylsulfoniopropionaldehyde <-> 2 H(+) + NADH(2-) + S,S-dimethyl-beta-propiothetin | intracellular | 1.2.1.3 | MetaCyc_GHSL_1385_MONOMER or MetaCyc_GHSL_1385_MONOMER_100 or MetaCyc_GHSL_1385_MONOMER_101 or MetaCyc_GHSL_1385_MONOMER_102 or MetaCyc_GHSL_1385_MONOMER_103 or MetaCyc_GHSL_1385_MONOMER_104 or MetaCyc_GHSL_1385_MONOMER_105 or MetaCyc_GHSL_1385_MONOMER_106 or MetaCyc_GHSL_1385_MONOMER_107 or MetaCyc_GHSL_1385_MONOMER_108 or MetaCyc_GHSL_1385_MONOMER_109 or MetaCyc_GHSL_1385_MONOMER_110 or MetaCyc_GHSL_1385_MONOMER_111 or MetaCyc_GHSL_1385_MONOMER_112 or MetaCyc_GHSL_1385_MONOMER_113 or MetaCyc_GHSL_1385_MONOMER_114 or MetaCyc_GHSL_1385_MONOMER_115 or MetaCyc_GHSL_1385_MONOMER_116 or MetaCyc_GHSL_1385_MONOMER_117 or MetaCyc_GHSL_1385_MONOMER_118 or MetaCyc_GHSL_1385_MONOMER_119 or MetaCyc_GHSL_1385_MONOMER_120 or MetaCyc_GHSL_1385_MONOMER_121 or MetaCyc_GHSL_1385_MONOMER_122 or MetaCyc_GHSL_1385_MONOMER_123 or MetaCyc_GHSL_1385_MONOMER_124 or MetaCyc_GHSL_1385_MONOMER_125 or MetaCyc_GHSL_1385_MONOMER_126 or MetaCyc_GHSL_1385_MONOMER_127 or MetaCyc_GHSL_1385_MONOMER_128 or MetaCyc_GHSL_1385_MONOMER_129 or MetaCyc_GHSL_1385_MONOMER_130 or MetaCyc_GHSL_1385_MONOMER_131 or MetaCyc_GHSL_1385_MONOMER_132 or MetaCyc_GHSL_1385_MONOMER_133 or MetaCyc_GHSL_1385_MONOMER_134 or MetaCyc_GHSL_1385_MONOMER_135 or MetaCyc_GHSL_1385_MONOMER_136 or MetaCyc_GHSL_1385_MONOMER_137 or MetaCyc_GHSL_1385_MONOMER_138 or MetaCyc_GHSL_1385_MONOMER_139 or MetaCyc_GHSL_1385_MONOMER_140 or MetaCyc_GHSL_1385_MONOMER_141 or MetaCyc_GHSL_1385_MONOMER_142 or MetaCyc_GHSL_1385_MONOMER_143 or MetaCyc_GHSL_1385_MONOMER_144 or MetaCyc_GHSL_1385_MONOMER_145 or MetaCyc_GHSL_1385_MONOMER_146 or MetaCyc_GHSL_1385_MONOMER_147 or MetaCyc_GHSL_1385_MONOMER_148 or MetaCyc_GHSL_1385_MONOMER_149 or MetaCyc_GHSL_1385_MONOMER_150 or MetaCyc_GHSL_1385_MONOMER_151 or MetaCyc_GHSL_1385_MONOMER_152 or MetaCyc_GHSL_1385_MONOMER_153 or MetaCyc_GHSL_1385_MONOMER_154 or MetaCyc_GHSL_1385_MONOMER_155 or MetaCyc_GHSL_1385_MONOMER_156 or MetaCyc_GHSL_1385_MONOMER_157 or MetaCyc_GHSL_1385_MONOMER_158 or MetaCyc_GHSL_1385_MONOMER_159 or MetaCyc_GHSL_1385_MONOMER_160 or MetaCyc_GHSL_1385_MONOMER_161 or MetaCyc_GHSL_1385_MONOMER_162 or MetaCyc_GHSL_1385_MONOMER_163 or MetaCyc_GHSL_1385_MONOMER_164 or MetaCyc_GHSL_1385_MONOMER_165 or MetaCyc_GHSL_1385_MONOMER_166 or MetaCyc_GHSL_1385_MONOMER_167 or MetaCyc_GHSL_1385_MONOMER_168 or MetaCyc_GHSL_1385_MONOMER_169 or MetaCyc_GHSL_1385_MONOMER_170 or MetaCyc_GHSL_1385_MONOMER_171 or MetaCyc_GHSL_1385_MONOMER_172 or MetaCyc_GHSL_1385_MONOMER_173 or MetaCyc_GHSL_1385_MONOMER_174 or MetaCyc_GHSL_1385_MONOMER_175 or MetaCyc_GHSL_1385_MONOMER_176 or MetaCyc_GHSL_1385_MONOMER_177 or MetaCyc_GHSL_1385_MONOMER_178 or MetaCyc_GHSL_1385_MONOMER_179 or MetaCyc_GHSL_1385_MONOMER_180 or MetaCyc_GHSL_1385_MONOMER_181 or MetaCyc_GHSL_1385_MONOMER_182 or MetaCyc_GHSL_1385_MONOMER_183 or MetaCyc_GHSL_1385_MONOMER_184 or MetaCyc_GHSL_1385_MONOMER_185 or MetaCyc_GHSL_1385_MONOMER_186 or MetaCyc_GHSL_1385_MONOMER_187 or MetaCyc_GHSL_1385_MONOMER_188 or MetaCyc_GHSL_1385_MONOMER_189 or MetaCyc_GHSL_1385_MONOMER_190 or MetaCyc_GHSL_1385_MONOMER_191 or MetaCyc_GHSL_1385_MONOMER_192 or MetaCyc_GHSL_1385_MONOMER_193 or MetaCyc_GHSL_1385_MONOMER_194 or MetaCyc_GHSL_1385_MONOMER_195 or MetaCyc_GHSL_1385_MONOMER_196 or MetaCyc_GHSL_1385_MONOMER_197 or MetaCyc_GHSL_1385_MONOMER_198 or MetaCyc_GHSL_1385_MONOMER_199 or MetaCyc_GHSL_1385_MONOMER_200 or MetaCyc_GHSL_1385_MONOMER_201 or MetaCyc_GHSL_1385_MONOMER_202 or MetaCyc_GHSL_1385_MONOMER_203 or MetaCyc_GHSL_1385_MONOMER_204 or MetaCyc_GHSL_1385_MONOMER_205 or MetaCyc_GHSL_1385_MONOMER_206 or MetaCyc_GHSL_1385_MONOMER_207 or MetaCyc_GHSL_1385_MONOMER_208 or MetaCyc_GHSL_1385_MONOMER_209 or MetaCyc_GHSL_1385_MONOMER_210 or MetaCyc_GHSL_1385_MONOMER_211 or MetaCyc_GHSL_1385_MONOMER_212 or MetaCyc_GHSL_1385_MONOMER_213 or MetaCyc_GHSL_1385_MONOMER_214 or MetaCyc_GHSL_1385_MONOMER_215 or MetaCyc_GHSL_1385_MONOMER_216 or MetaCyc_GHSL_1385_MONOMER_217 or MetaCyc_GHSL_1385_MONOMER_218 or MetaCyc_GHSL_1385_MONOMER_219 or MetaCyc_GHSL_1385_MONOMER_220 or MetaCyc_GHSL_1385_MONOMER_221 or MetaCyc_GHSL_1385_MONOMER_222 or MetaCyc_GHSL_1385_MONOMER_223 or MetaCyc_GHSL_1385_MONOMER_224 or MetaCyc_GHSL_1385_MONOMER_225 or MetaCyc_GHSL_1385_MONOMER_226 or MetaCyc_GHSL_1385_MONOMER_227 or MetaCyc_GHSL_1385_MONOMER_228 or MetaCyc_GHSL_1385_MONOMER_229 or MetaCyc_GHSL_1385_MONOMER_230 or MetaCyc_GHSL_1385_MONOMER_231 or MetaCyc_GHSL_1385_MONOMER_232 or MetaCyc_GHSL_1385_MONOMER_233 or MetaCyc_GHSL_1385_MONOMER_234 or MetaCyc_GHSL_1385_MONOMER_235 or MetaCyc_GHSL_1385_MONOMER_236 or MetaCyc_GHSL_1385_MONOMER_237 or MetaCyc_GHSL_1385_MONOMER_238 or MetaCyc_GHSL_1385_MONOMER_239 or MetaCyc_GHSL_1385_MONOMER_240 or MetaCyc_GHSL_1385_MONOMER_241 or MetaCyc_GHSL_1385_MONOMER_242 or MetaCyc_GHSL_1385_MONOMER_243 or MetaCyc_GHSL_1385_MONOMER_244 or MetaCyc_GHSL_1385_MONOMER_245 or MetaCyc_GHSL_1385_MONOMER_246 or MetaCyc_GHSL_1385_MONOMER_247 or MetaCyc_GHSL_1385_MONOMER_248 or MetaCyc_GHSL_1385_MONOMER_249 or MetaCyc_GHSL_1385_MONOMER_250 or MetaCyc_GHSL_1385_MONOMER_251 or MetaCyc_GHSL_1385_MONOMER_252 or MetaCyc_GHSL_1385_MONOMER_253 or MetaCyc_GHSL_1385_MONOMER_254 or MetaCyc_GHSL_1385_MONOMER_255 or MetaCyc_GHSL_1385_MONOMER_256 or MetaCyc_GHSL_1385_MONOMER_257 or MetaCyc_GHSL_1385_MONOMER_258 or MetaCyc_GHSL_1385_MONOMER_259 or MetaCyc_GHSL_1385_MONOMER_260 or MetaCyc_GHSL_1385_MONOMER_261 or MetaCyc_GHSL_1385_MONOMER_262 or MetaCyc_GHSL_1385_MONOMER_263 or MetaCyc_GHSL_1385_MONOMER_264 or MetaCyc_GHSL_1385_MONOMER_265 or MetaCyc_GHSL_1385_MONOMER_266 or MetaCyc_GHSL_1385_MONOMER_267 or MetaCyc_GHSL_1385_MONOMER_268 or MetaCyc_GHSL_1385_MONOMER_269 or MetaCyc_GHSL_1385_MONOMER_270 or MetaCyc_GHSL_1385_MONOMER_271 or MetaCyc_GHSL_1385_MONOMER_272 or MetaCyc_GHSL_1385_MONOMER_273 or MetaCyc_GHSL_1385_MONOMER_274 or MetaCyc_GHSL_1385_MONOMER_275 or MetaCyc_GHSL_1385_MONOMER_276 or MetaCyc_GHSL_1385_MONOMER_277 or MetaCyc_GHSL_1385_MONOMER_278 or MetaCyc_GHSL_1385_MONOMER_279 or MetaCyc_GHSL_1385_MONOMER_280 or MetaCyc_GHSL_1385_MONOMER_281 or MetaCyc_GHSL_1385_MONOMER_282 or MetaCyc_GHSL_1385_MONOMER_283 or MetaCyc_GHSL_1385_MONOMER_284 or MetaCyc_GHSL_1385_MONOMER_285 or MetaCyc_GHSL_1385_MONOMER_286 or MetaCyc_GHSL_1385_MONOMER_287 or MetaCyc_GHSL_1385_MONOMER_288 or MetaCyc_GHSL_1385_MONOMER_289 or MetaCyc_GHSL_1385_MONOMER_290 or MetaCyc_GHSL_1385_MONOMER_291 or MetaCyc_GHSL_1385_MONOMER_292 or MetaCyc_GHSL_1385_MONOMER_293 or MetaCyc_GHSL_1385_MONOMER_294 or MetaCyc_GHSL_1385_MONOMER_295 or MetaCyc_GHSL_1385_MONOMER_296 or MetaCyc_GHSL_1385_MONOMER_297 or MetaCyc_GHSL_1385_MONOMER_298 or MetaCyc_GHSL_1385_MONOMER_299 or MetaCyc_GHSL_1385_MONOMER_300 or MetaCyc_GHSL_1385_MONOMER_301 or MetaCyc_GHSL_1385_MONOMER_302 or MetaCyc_GHSL_1385_MONOMER_303 or MetaCyc_GHSL_1385_MONOMER_304 or MetaCyc_GHSL_1385_MONOMER_305 or MetaCyc_GHSL_1385_MONOMER_306 or MetaCyc_GHSL_1385_MONOMER_307 or MetaCyc_GHSL_1385_MONOMER_308 or MetaCyc_GHSL_1385_MONOMER_309 or MetaCyc_GHSL_1385_MONOMER_310 or MetaCyc_GHSL_1385_MONOMER_311 or MetaCyc_GHSL_1385_MONOMER_312 or MetaCyc_GHSL_1385_MONOMER_313 or MetaCyc_GHSL_1385_MONOMER_314 or MetaCyc_GHSL_1385_MONOMER_315 or MetaCyc_GHSL_1385_MONOMER_316 or MetaCyc_GHSL_1385_MONOMER_317 or MetaCyc_GHSL_1385_MONOMER_318 or MetaCyc_GHSL_1385_MONOMER_319 or MetaCyc_GHSL_1385_MONOMER_320 or MetaCyc_GHSL_1385_MONOMER_321 or MetaCyc_GHSL_1385_MONOMER_322 or MetaCyc_GHSL_1385_MONOMER_323 or MetaCyc_GHSL_1385_MONOMER_324 or MetaCyc_GHSL_1385_MONOMER_325 or MetaCyc_GHSL_1385_MONOMER_326 or MetaCyc_GHSL_1385_MONOMER_327 or MetaCyc_GHSL_1385_MONOMER_328 or MetaCyc_GHSL_1385_MONOMER_329 or MetaCyc_GHSL_1385_MONOMER_330 or MetaCyc_GHSL_1385_MONOMER_331 or MetaCyc_GHSL_1385_MONOMER_332 or MetaCyc_GHSL_1385_MONOMER_333 or MetaCyc_GHSL_1385_MONOMER_334 or MetaCyc_GHSL_1385_MONOMER_335 or MetaCyc_GHSL_1385_MONOMER_336 or MetaCyc_GHSL_1385_MONOMER_337 or MetaCyc_GHSL_1385_MONOMER_338 or MetaCyc_GHSL_1385_MONOMER_339 or MetaCyc_GHSL_1385_MONOMER_340 or MetaCyc_GHSL_1385_MONOMER_341 or MetaCyc_GHSL_1385_MONOMER_342 or MetaCyc_GHSL_1385_MONOMER_343 or MetaCyc_GHSL_1385_MONOMER_344 or MetaCyc_GHSL_1385_MONOMER_345 or MetaCyc_GHSL_1385_MONOMER_346 or MetaCyc_GHSL_1385_MONOMER_347 or MetaCyc_GHSL_1385_MONOMER_348 or MetaCyc_GHSL_1385_MONOMER_349 or MetaCyc_GHSL_1385_MONOMER_350 or MetaCyc_GHSL_1385_MONOMER_351 or MetaCyc_GHSL_1385_MONOMER_352 or MetaCyc_GHSL_1385_MONOMER_353 or MetaCyc_GHSL_1385_MONOMER_354 or MetaCyc_GHSL_1385_MONOMER_355 or MetaCyc_GHSL_1385_MONOMER_356 or MetaCyc_GHSL_1385_MONOMER_357 or MetaCyc_GHSL_1385_MONOMER_358 or MetaCyc_GHSL_1385_MONOMER_359 or MetaCyc_GHSL_1385_MONOMER_360 or MetaCyc_GHSL_1385_MONOMER_361 or MetaCyc_GHSL_1385_MONOMER_362 or MetaCyc_GHSL_1385_MONOMER_363 or MetaCyc_GHSL_1385_MONOMER_364 or MetaCyc_GHSL_1385_MONOMER_365 or MetaCyc_GHSL_1385_MONOMER_366 or MetaCyc_GHSL_1385_MONOMER_367 or MetaCyc_GHSL_1385_MONOMER_368 or MetaCyc_GHSL_1385_MONOMER_369 or MetaCyc_GHSL_1385_MONOMER_370 or MetaCyc_GHSL_1385_MONOMER_371 or MetaCyc_GHSL_1385_MONOMER_372 or MetaCyc_GHSL_1385_MONOMER_373 or MetaCyc_GHSL_1385_MONOMER_374 or MetaCyc_GHSL_1385_MONOMER_375 or MetaCyc_GHSL_1385_MONOMER_376 or MetaCyc_GHSL_1385_MONOMER_377 or MetaCyc_GHSL_1385_MONOMER_378 or MetaCyc_GHSL_1385_MONOMER_379 or MetaCyc_GHSL_1385_MONOMER_380 or MetaCyc_GHSL_1385_MONOMER_381 or MetaCyc_GHSL_1385_MONOMER_382 or MetaCyc_GHSL_1385_MONOMER_383 or MetaCyc_GHSL_1385_MONOMER_384 or MetaCyc_GHSL_1385_MONOMER_385 or MetaCyc_GHSL_1385_MONOMER_386 or MetaCyc_GHSL_1385_MONOMER_387 or MetaCyc_GHSL_1385_MONOMER_388 or MetaCyc_GHSL_1385_MONOMER_389 or MetaCyc_GHSL_1385_MONOMER_390 or MetaCyc_GHSL_1385_MONOMER_391 or MetaCyc_GHSL_1385_MONOMER_392 or MetaCyc_GHSL_1385_MONOMER_393 or MetaCyc_GHSL_1385_MONOMER_394 or MetaCyc_GHSL_1385_MONOMER_395 or MetaCyc_GHSL_1385_MONOMER_396 or MetaCyc_GHSL_1385_MONOMER_397 or MetaCyc_GHSL_1385_MONOMER_398 or MetaCyc_GHSL_1385_MONOMER_399 or MetaCyc_GHSL_1385_MONOMER_400 or MetaCyc_GHSL_1385_MONOMER_401 or MetaCyc_GHSL_1385_MONOMER_402 or MetaCyc_GHSL_1385_MONOMER_403 or MetaCyc_GHSL_1385_MONOMER_404 or MetaCyc_GHSL_1385_MONOMER_405 or MetaCyc_GHSL_1385_MONOMER_406 or MetaCyc_GHSL_1385_MONOMER_407 or MetaCyc_GHSL_1385_MONOMER_408 or MetaCyc_GHSL_1385_MONOMER_409 or MetaCyc_GHSL_1385_MONOMER_410 or MetaCyc_GHSL_1385_MONOMER_411 or MetaCyc_GHSL_1385_MONOMER_412 or MetaCyc_GHSL_1385_MONOMER_413 or MetaCyc_GHSL_1385_MONOMER_414 or MetaCyc_GHSL_1385_MONOMER_415 or MetaCyc_GHSL_1385_MONOMER_416 or MetaCyc_GHSL_1385_MONOMER_417 or MetaCyc_GHSL_1385_MONOMER_418 or MetaCyc_GHSL_1385_MONOMER_419 or MetaCyc_GHSL_1385_MONOMER_420 or MetaCyc_GHSL_1385_MONOMER_421 or MetaCyc_GHSL_1385_MONOMER_422 or MetaCyc_GHSL_1385_MONOMER_423 or MetaCyc_GHSL_1385_MONOMER_424 or MetaCyc_GHSL_1385_MONOMER_425 or MetaCyc_GHSL_1385_MONOMER_426 or MetaCyc_GHSL_1385_MONOMER_427 or MetaCyc_GHSL_1385_MONOMER_428 or MetaCyc_GHSL_1385_MONOMER_429 or MetaCyc_GHSL_1385_MONOMER_430 or MetaCyc_GHSL_1385_MONOMER_431 or MetaCyc_GHSL_1385_MONOMER_432 or MetaCyc_GHSL_1385_MONOMER_433 or MetaCyc_GHSL_1385_MONOMER_434 or MetaCyc_GHSL_1385_MONOMER_435 or MetaCyc_GHSL_1385_MONOMER_436 or MetaCyc_GHSL_1385_MONOMER_437 or MetaCyc_GHSL_1385_MONOMER_438 or MetaCyc_GHSL_1385_MONOMER_439 or MetaCyc_GHSL_1385_MONOMER_440 or MetaCyc_GHSL_1385_MONOMER_441 or MetaCyc_GHSL_1385_MONOMER_442 or MetaCyc_GHSL_1385_MONOMER_443 or MetaCyc_GHSL_1385_MONOMER_444 or MetaCyc_GHSL_1385_MONOMER_445 or MetaCyc_GHSL_1385_MONOMER_446 or MetaCyc_GHSL_1385_MONOMER_447 or MetaCyc_GHSL_1385_MONOMER_448 or MetaCyc_GHSL_1385_MONOMER_449 or MetaCyc_GHSL_1385_MONOMER_450 or MetaCyc_GHSL_1385_MONOMER_451 or MetaCyc_GHSL_1385_MONOMER_452 or MetaCyc_GHSL_1385_MONOMER_453 or MetaCyc_GHSL_1385_MONOMER_454 or MetaCyc_GHSL_1385_MONOMER_455 or MetaCyc_GHSL_1385_MONOMER_456 or MetaCyc_GHSL_1385_MONOMER_457 or MetaCyc_GHSL_1385_MONOMER_458 or MetaCyc_GHSL_1385_MONOMER_459 or MetaCyc_GHSL_1385_MONOMER_460 or MetaCyc_GHSL_1385_MONOMER_461 or MetaCyc_GHSL_1385_MONOMER_462 or MetaCyc_GHSL_1385_MONOMER_463 or MetaCyc_GHSL_1385_MONOMER_464 or MetaCyc_GHSL_1385_MONOMER_465 or MetaCyc_GHSL_1385_MONOMER_466 or MetaCyc_GHSL_1385_MONOMER_467 or MetaCyc_GHSL_1385_MONOMER_468 or MetaCyc_GHSL_1385_MONOMER_469 or MetaCyc_GHSL_1385_MONOMER_470 or MetaCyc_GHSL_1385_MONOMER_471 or MetaCyc_GHSL_1385_MONOMER_472 or MetaCyc_GHSL_1385_MONOMER_473 or MetaCyc_GHSL_1385_MONOMER_474 or MetaCyc_GHSL_1385_MONOMER_475 or MetaCyc_GHSL_1385_MONOMER_476 or MetaCyc_GHSL_1385_MONOMER_477 or MetaCyc_GHSL_1385_MONOMER_478 or MetaCyc_GHSL_1385_MONOMER_479 or MetaCyc_GHSL_1385_MONOMER_480 or MetaCyc_GHSL_1385_MONOMER_481 or MetaCyc_GHSL_1385_MONOMER_482 or MetaCyc_GHSL_1385_MONOMER_483 or MetaCyc_GHSL_1385_MONOMER_484 or MetaCyc_GHSL_1385_MONOMER_485 or MetaCyc_GHSL_1385_MONOMER_486 or MetaCyc_GHSL_1385_MONOMER_487 or MetaCyc_GHSL_1385_MONOMER_488 or MetaCyc_GHSL_1385_MONOMER_489 or MetaCyc_GHSL_1385_MONOMER_490 or MetaCyc_GHSL_1385_MONOMER_491 or MetaCyc_GHSL_1385_MONOMER_492 or MetaCyc_GHSL_1385_MONOMER_493 or MetaCyc_GHSL_1385_MONOMER_494 or MetaCyc_GHSL_1385_MONOMER_495 or MetaCyc_GHSL_1385_MONOMER_496 or MetaCyc_GHSL_1385_MONOMER_497 or MetaCyc_GHSL_1385_MONOMER_498 or MetaCyc_GHSL_1385_MONOMER_499 or MetaCyc_GHSL_1385_MONOMER_500 or MetaCyc_GHSL_1385_MONOMER_501 or MetaCyc_GHSL_1385_MONOMER_502 or MetaCyc_GHSL_1385_MONOMER_503 or MetaCyc_GHSL_1385_MONOMER_504 or MetaCyc_GHSL_1385_MONOMER_505 or MetaCyc_GHSL_1385_MONOMER_506 or MetaCyc_GHSL_1385_MONOMER_507 or MetaCyc_GHSL_1385_MONOMER_508 or MetaCyc_GHSL_1385_MONOMER_509 or MetaCyc_GHSL_1385_MONOMER_510 or MetaCyc_GHSL_1385_MONOMER_511 or MetaCyc_GHSL_1385_MONOMER_512 or MetaCyc_GHSL_1385_MONOMER_513 or MetaCyc_GHSL_1385_MONOMER_514 or MetaCyc_GHSL_1385_MONOMER_515 or MetaCyc_GHSL_1385_MONOMER_516 or MetaCyc_GHSL_1385_MONOMER_517 or MetaCyc_GHSL_1385_MONOMER_518 or MetaCyc_GHSL_1385_MONOMER_519 or MetaCyc_GHSL_1385_MONOMER_520 or MetaCyc_GHSL_1385_MONOMER_521 or MetaCyc_GHSL_1385_MONOMER_522 or MetaCyc_GHSL_1385_MONOMER_523 or MetaCyc_GHSL_1385_MONOMER_524 or MetaCyc_GHSL_1385_MONOMER_525 or MetaCyc_GHSL_1385_MONOMER_526 or MetaCyc_GHSL_1385_MONOMER_527 or MetaCyc_GHSL_1385_MONOMER_528 or MetaCyc_GHSL_1385_MONOMER_529 or MetaCyc_GHSL_1385_MONOMER_530 or MetaCyc_GHSL_1385_MONOMER_531 or MetaCyc_GHSL_1385_MONOMER_532 or MetaCyc_GHSL_1385_MONOMER_533 or MetaCyc_GHSL_1385_MONOMER_534 or MetaCyc_GHSL_1385_MONOMER_535 or MetaCyc_GHSL_1385_MONOMER_536 or MetaCyc_GHSL_1385_MONOMER_537 or MetaCyc_GHSL_1385_MONOMER_538 or MetaCyc_GHSL_1385_MONOMER_539 or MetaCyc_GHSL_1385_MONOMER_540 or MetaCyc_GHSL_1385_MONOMER_541 or MetaCyc_GHSL_1385_MONOMER_542 or MetaCyc_GHSL_1385_MONOMER_543 or MetaCyc_GHSL_1385_MONOMER_544 or MetaCyc_GHSL_1385_MONOMER_545 or MetaCyc_GHSL_1385_MONOMER_546 or MetaCyc_GHSL_1385_MONOMER_547 or MetaCyc_GHSL_1385_MONOMER_548 or MetaCyc_GHSL_1385_MONOMER_549 or MetaCyc_GHSL_1385_MONOMER_550 or MetaCyc_GHSL_1385_MONOMER_551 or MetaCyc_GHSL_1385_MONOMER_552 or MetaCyc_GHSL_1385_MONOMER_553 or MetaCyc_GHSL_1385_MONOMER_554 or MetaCyc_GHSL_1385_MONOMER_555 or MetaCyc_GHSL_1385_MONOMER_556 or MetaCyc_GHSL_1385_MONOMER_557 or MetaCyc_GHSL_1385_MONOMER_558 or MetaCyc_GHSL_1385_MONOMER_559 or MetaCyc_GHSL_1385_MONOMER_560 or MetaCyc_GHSL_1385_MONOMER_561 or MetaCyc_GHSL_1385_MONOMER_562 or MetaCyc_GHSL_1385_MONOMER_563 or MetaCyc_GHSL_1385_MONOMER_564 or MetaCyc_GHSL_1385_MONOMER_565 or MetaCyc_GHSL_1385_MONOMER_566 or MetaCyc_GHSL_1385_MONOMER_567 or MetaCyc_GHSL_1385_MONOMER_568 or MetaCyc_GHSL_1385_MONOMER_569 or MetaCyc_GHSL_1385_MONOMER_570 or MetaCyc_GHSL_1385_MONOMER_571 or MetaCyc_GHSL_1385_MONOMER_572 or MetaCyc_GHSL_1385_MONOMER_573 or MetaCyc_GHSL_1385_MONOMER_574 or MetaCyc_GHSL_1385_MONOMER_575 or MetaCyc_GHSL_1385_MONOMER_576 or MetaCyc_GHSL_1385_MONOMER_577 or MetaCyc_GHSL_1385_MONOMER_578 or MetaCyc_GHSL_1385_MONOMER_579 or MetaCyc_GHSL_1385_MONOMER_580 or MetaCyc_GHSL_1385_MONOMER_581 or MetaCyc_GHSL_1385_MONOMER_582 or MetaCyc_GHSL_1385_MONOMER_583 or MetaCyc_GHSL_1385_MONOMER_584 or MetaCyc_GHSL_1385_MONOMER_585 or MetaCyc_GHSL_1385_MONOMER_586 or MetaCyc_GHSL_1385_MONOMER_587 or MetaCyc_GHSL_1385_MONOMER_588 or MetaCyc_GHSL_1385_MONOMER_589 or MetaCyc_GHSL_1385_MONOMER_590 or MetaCyc_GHSL_1385_MONOMER_591 or MetaCyc_GHSL_1385_MONOMER_592 or MetaCyc_GHSL_1385_MONOMER_593 or MetaCyc_GHSL_1385_MONOMER_594 or MetaCyc_GHSL_1385_MONOMER_595 or MetaCyc_GHSL_1385_MONOMER_596 or MetaCyc_GHSL_1385_MONOMER_597 or MetaCyc_GHSL_1385_MONOMER_598 or MetaCyc_GHSL_1385_MONOMER_599 or MetaCyc_GHSL_1385_MONOMER_600 or MetaCyc_GHSL_1385_MONOMER_601 or MetaCyc_GHSL_1385_MONOMER_602 or MetaCyc_GHSL_1385_MONOMER_603 or MetaCyc_GHSL_1385_MONOMER_604 or MetaCyc_GHSL_1385_MONOMER_605 or MetaCyc_GHSL_1385_MONOMER_606 or MetaCyc_GHSL_1385_MONOMER_607 or MetaCyc_GHSL_1385_MONOMER_608 or MetaCyc_GHSL_1385_MONOMER_609 or MetaCyc_GHSL_1385_MONOMER_610 or MetaCyc_GHSL_1385_MONOMER_611 or MetaCyc_GHSL_1385_MONOMER_612 or MetaCyc_GHSL_1385_MONOMER_613 or MetaCyc_GHSL_1385_MONOMER_614 or MetaCyc_GHSL_1385_MONOMER_615 or MetaCyc_GHSL_1385_MONOMER_616 or MetaCyc_GHSL_1385_MONOMER_617 or MetaCyc_GHSL_1385_MONOMER_618 or MetaCyc_GHSL_1385_MONOMER_619 or MetaCyc_GHSL_1385_MONOMER_620 or MetaCyc_GHSL_1385_MONOMER_621 or MetaCyc_GHSL_1385_MONOMER_622 or MetaCyc_GHSL_1385_MONOMER_623 or MetaCyc_GHSL_1385_MONOMER_624 or MetaCyc_GHSL_1385_MONOMER_625 or MetaCyc_GHSL_1385_MONOMER_626 or MetaCyc_GHSL_1385_MONOMER_627 or MetaCyc_GHSL_1385_MONOMER_628 or MetaCyc_GHSL_1385_MONOMER_629 or MetaCyc_GHSL_1385_MONOMER_630 or MetaCyc_GHSL_1385_MONOMER_631 or MetaCyc_GHSL_1385_MONOMER_632 or MetaCyc_GHSL_1385_MONOMER_633 or MetaCyc_GHSL_1385_MONOMER_634 or MetaCyc_GHSL_1385_MONOMER_635 or MetaCyc_GHSL_1385_MONOMER_636 or MetaCyc_GHSL_1385_MONOMER_637 or MetaCyc_GHSL_1385_MONOMER_638 or MetaCyc_GHSL_1385_MONOMER_639 or MetaCyc_GHSL_1385_MONOMER_640 or MetaCyc_GHSL_1385_MONOMER_641 or MetaCyc_GHSL_1385_MONOMER_642 or MetaCyc_GHSL_1385_MONOMER_643 or MetaCyc_GHSL_1385_MONOMER_644 or MetaCyc_GHSL_1385_MONOMER_645 or MetaCyc_GHSL_1385_MONOMER_646 or MetaCyc_GHSL_1385_MONOMER_647 or MetaCyc_GHSL_1385_MONOMER_648 or MetaCyc_GHSL_1385_MONOMER_649 or MetaCyc_GHSL_1385_MONOMER_650 or MetaCyc_GHSL_1385_MONOMER_651 or MetaCyc_GHSL_1385_MONOMER_652 or MetaCyc_GHSL_1385_MONOMER_653 or MetaCyc_GHSL_1385_MONOMER_654 or MetaCyc_GHSL_1385_MONOMER_655 or MetaCyc_GHSL_1385_MONOMER_656 or MetaCyc_GHSL_1385_MONOMER_657 or MetaCyc_GHSL_1385_MONOMER_658 or MetaCyc_GHSL_1385_MONOMER_659 or MetaCyc_GHSL_1385_MONOMER_660 or MetaCyc_GHSL_1385_MONOMER_661 or MetaCyc_GHSL_1385_MONOMER_662 or MetaCyc_GHSL_1385_MONOMER_663 or MetaCyc_GHSL_1385_MONOMER_664 or MetaCyc_GHSL_1385_MONOMER_665 or MetaCyc_GHSL_1385_MONOMER_666 or MetaCyc_GHSL_1385_MONOMER_667 or MetaCyc_GHSL_1385_MONOMER_668 or MetaCyc_GHSL_1385_MONOMER_669 or MetaCyc_GHSL_1385_MONOMER_670 or MetaCyc_GHSL_1385_MONOMER_671 or MetaCyc_GHSL_1385_MONOMER_672 or MetaCyc_GHSL_1385_MONOMER_673 or MetaCyc_GHSL_1385_MONOMER_674 or MetaCyc_GHSL_1385_MONOMER_675 or MetaCyc_GHSL_1385_MONOMER_676 or MetaCyc_GHSL_1385_MONOMER_677 or MetaCyc_GHSL_1385_MONOMER_678 or MetaCyc_GHSL_1385_MONOMER_679 or MetaCyc_GHSL_1385_MONOMER_680 or MetaCyc_GHSL_1385_MONOMER_681 or MetaCyc_GHSL_1385_MONOMER_682 or MetaCyc_GHSL_1385_MONOMER_683 or MetaCyc_GHSL_1385_MONOMER_684 or MetaCyc_GHSL_1385_MONOMER_685 or MetaCyc_GHSL_1385_MONOMER_686 or MetaCyc_GHSL_1385_MONOMER_687 or MetaCyc_GHSL_1385_MONOMER_688 or MetaCyc_GHSL_1385_MONOMER_689 or MetaCyc_GHSL_1385_MONOMER_690 or MetaCyc_GHSL_1385_MONOMER_691 or MetaCyc_GHSL_1385_MONOMER_692 or MetaCyc_GHSL_1385_MONOMER_693 or MetaCyc_GHSL_1385_MONOMER_694 or MetaCyc_GHSL_1385_MONOMER_695 or MetaCyc_GHSL_1385_MONOMER_696 or MetaCyc_GHSL_1385_MONOMER_697 or MetaCyc_GHSL_1385_MONOMER_698 or MetaCyc_GHSL_1385_MONOMER_699